AGORA2 Acinetobacter baumannii Ab11111: genome-scale metabolic model of Acinetobacter baumannii Ab11111 (version 2.01)
AGORA2 reconstructs the metabolism of human-associated microbes: drafts from KBase/ModelSEED refined with the DEMETER pipeline (Heinken et al. 2023, PMID 36658342).

The model has 1556 reactions, 1356 metabolites and 815 genes. Metabolites by compartment: cytosol 1072, extracellular space 142, periplasm 142.

Subsystems (reactions, genes):
- Transport, periplasmatic: 305, 0
- Glycerophospholipid metabolism: 182, 24
- Exchange/demand reaction: 156, 106
- Fatty acid synthesis: 131, 28
- Nucleotide interconversion: 56, 35
- Valine, leucine, and isoleucine metabolism: 36, 46
- Cell wall biosynthesis: 34, 19
- Lipopolysaccharide biosynthesis: 30, 11
- Arginine and proline metabolism: 26, 34
- Glycolysis/gluconeogenesis: 25, 36
- Folate metabolism: 24, 21
- Methionine and cysteine metabolism: 22, 25
- Glycine, serine, alanine, and threonine metabolism: 22, 28
- Ubiquinone and other terpenoid-quinone biosynthesis: 20, 8
- Citric acid cycle: 19, 22
- NAD metabolism: 19, 19
- Reactions with no subsystem: 19, 7
- Pyruvate metabolism: 18, 27
- Peptide metabolism: 18, 6
- Phenylalanine metabolism: 18, 25
- Histidine metabolism: 17, 22
- Pentose phosphate pathway: 16, 14
- Biotin metabolism: 15, 7
- Terpenoid backbone biosynthesis: 14, 8
- Glyoxylate and dicarboxylate metabolism: 14, 17
- Purine catabolism: 13, 13
- Vitamin B12 metabolism: 13, 8
- Thiamine metabolism: 13, 14
- Vitamin B2 metabolism: 13, 12
- Butanoate metabolism: 12, 24
- Purine synthesis: 12, 11
- Benzoate degradation: 11, 18
- Tryptophan metabolism: 11, 21
- CoA synthesis: 11, 8
- Alanine and aspartate metabolism: 11, 20
- Lysine metabolism: 10, 16
- Vitamin B6 metabolism: 10, 9
- Glutamate metabolism: 10, 13
- Tyrosine metabolism: 9, 14
- Aminosugar metabolism: 9, 10
- Pyrimidine synthesis: 9, 17
- Heme synthesis: 9, 8
- Propanoate metabolism: 8, 10
- Fatty acid oxidation: 8, 11
- Sulfur metabolism: 8, 12
- Pyrimidine catabolism: 8, 5
- Glutathione metabolism: 7, 11
- Urea cycle: 7, 9
- Drug metabolism: 6, 2
- Beta-alanine metabolism: 5, 10
- Unassigned: 5, 4
- Pentose and glucuronate interconversions: 4, 6
- Naphthalene degradation: 4, 2
- Others: 4, 8
- Tetrahydrobiopterin metabolism: 3, 3
- Cholesterol metabolism: 3, 2
- Fructose and mannose metabolism: 3, 4
- Nucleotide salvage pathway: 3, 2
- Inositol phosphate metabolism: 3, 1
- Nitrogen metabolism: 3, 2
- ROS detoxification: 3, 9
- Polycyclic aromatic hydrocarbon degradation: 2, 1
- Nucleotide sugar metabolism: 2, 0
- Galactose metabolism: 2, 3
- tRNA Charging: 2, 2
- Starch and sucrose metabolism: 2, 2
- Carbon fixation pathways in prokaryotes: 1, 6
- Aminobenzoate degradation: 1, 1
- Phosphonate and phosphinate metabolism: 1, 1
- Ascorbate and aldarate metabolism: 1, 1
- Miscellaneous: 1, 2
- Biosynthesis of siderophore group nonribosomal peptides: 1, 1
- Transport, extracellular: 1, 1
- Aminophosphonate metabolism: 1, 1
- Oxidative phosphorylation: 1, 1